phenylalanine degradation in an organism or community that the file does not name
Subsystem of new_model_v2 (LewisLabUCSD/celegans_reconciliation), a genome-scale metabolic model of an organism or community that the file does not name. It holds 6 reactions and 7 genes.

reaction | equation | compartment | EC | gene rule | PMID
L-Phenylalanine:2-oxoglutarate aminotransferase | 2-Oxoglutarate + L-Phenylalanine <=> L-Glutamate + Phenylpyruvate | cytosol | 2.6.1.5 | F42D1.2 | 15338614, 17850180
Aromatic amino acid transferase | L-Glutamate + Phenylpyruvate <=> 2-Oxoglutarate + L-Phenylalanine | cytosol | 2.6.1.1 | (T01C8.5) or (T01C8.4) or (C14F11.1) or (C14E2.2) | -
Phenylpyruvate:oxygen oxidoreductase (hydroxylating,decarboxylating) | O2 + Phenylpyruvate => CO2 + 2-Hydroxyphenylacetate | cytosol | 1.13.11.27 | T21C12.2 | -
RXN909_56_c | H+ + NADH + O2 + 2-Hydroxyphenylacetate => H2O + NAD+ + Homogentisate | cytosol | 1.14.13.- | - | -
L-Phenylalanine:2-oxoglutarate aminotransferase | 2-Oxoglutarate + L-Phenylalanine <=> L-Glutamate + Phenylpyruvate | mitochondrion | 2.6.1.5 | F42D1.2 | 15338614, 17850180
Aromatic amino acid transferase | L-Glutamate + Phenylpyruvate <=> 2-Oxoglutarate + L-Phenylalanine | mitochondrion | 2.6.1.1 | (C44E4.3) or (C14F11.1) | -

Genes: F42D1.2, T01C8.5, T01C8.4, C14F11.1, C14E2.2, C44E4.3, T21C12.2